One subsystem of Lactobacillus reuteri strain KLR3003 (Tjmoutinho/Lactobacillus), a genome-scale metabolic model of Limosilactobacillus reuteri: 11 reactions and 12 genes.
The model file names no subsystems; reactions are grouped by the subsystem or pathway that their identifiers have in BiGG, VMH, KEGG or MetaCyc, so a group may be only a fragment of its pathway.

1. CDP-3,6-dideoxy-D-glucose 2-epimerase, EC 5.1.3.10
   CDPparatose <-> CDPtyvelose  (cytosol)
   Genes: 1598_._300_._peg_._1648 or 1598_._300_._peg_._64

2. N-Acetyl-D-glucosamine 1-phosphate 1,6-phosphomutase, EC 5.4.2.3
   N-Acetyl-D-glucosamine 6-phosphate <-> N-Acetyl-D-glucosamine1-phosphate  (cytosol)
   Genes: 1598_._300_._peg_._1551 or 1598_._300_._peg_._713

3. UTP:N-acetyl-alpha-D-glucosamine-1-phosphate uridylyltransferase, EC 2.7.7.23
   UTP + N-Acetyl-D-glucosamine1-phosphate <-> PPi + UDP-N-acetylglucosamine  (cytosol)
   Genes: 1598_._300_._peg_._1857 and 1598_._300_._peg_._1857

4. UDP-N-acetyl-D-glucosamine 2-epimerase, EC 3.2.1.183, 5.1.3.14
   H2O + UDP-N-acetylglucosamine -> UDP + N-Acetyl-D-mannosamine  (cytosol)
   Genes: 1598_._300_._peg_._1648 or 1598_._300_._peg_._64

5. UDP-N-acetyl-D-glucosamine 4-epimerase, EC 5.1.3.2, 5.1.3.7
   UDP-N-acetylglucosamine <-> UDP-N-acetyl-D-galactosamine  (cytosol)
   Genes: 1598_._300_._peg_._379

6. UDP-N-acetyl-D-glucosamine 2-epimerase, EC 5.1.3.14
   UDP-N-acetylglucosamine <-> UDP-N-acetyl-D-mannosamine  (cytosol)
   Genes: 1598_._300_._peg_._1648 or 1598_._300_._peg_._64

7. Phosphoenolpyruvate:UDP-N-acetyl-D-glucosamine 1-carboxyvinyl-transferase, EC 2.5.1.7
   UDP-N-acetylglucosamine + Phosphoenolpyruvate <-> Phosphate + UDP-N-acetylglucosamine enolpyruvate  (cytosol)
   Genes: 1598_._300_._peg_._1037 or 1598_._300_._peg_._1848

8. UDP-N-acetylmuramate:NADP+ oxidoreductase, EC 1.1.1.158, 1.3.1.98
   NADP + UDP-MurNAc <-> NADPH + H+ + UDP-N-acetylglucosamine enolpyruvate  (cytosol)
   Genes: 1598_._300_._peg_._251

9. Acetyl-CoA:D-glucosamine-1-phosphate N-acetyltransferase, EC 2.3.1.157
   Acetyl-CoA + D-Glucosamine1-phosphate -> CoA + H+ + N-Acetyl-D-glucosamine1-phosphate  (cytosol)
   Genes: 1598_._300_._peg_._1857 and 1598_._300_._peg_._1857

10. ATP:D-galacturonate 1-phosphotransferase, EC 2.7.1.44
   ATP + D-Galacturonate <-> ADP + H+ + D-Galacturonate 1-phosphate  (cytosol)
   Genes: 1598_._300_._peg_._1452

11. D-Glucosamine 1-phosphate 1,6-phosphomutase, EC 5.4.2.10
   D-Glucosamine1-phosphate <-> D-Glucosamine phosphate  (cytosol)
   Genes: 1598_._300_._peg_._113 or 1598_._300_._peg_._257

Genes: 1598_._300_._peg_._1648, 1598_._300_._peg_._64, 1598_._300_._peg_._379, 1598_._300_._peg_._1551, 1598_._300_._peg_._713, 1598_._300_._peg_._251, 1598_._300_._peg_._1037, 1598_._300_._peg_._1848, 1598_._300_._peg_._1857, 1598_._300_._peg_._1452, 1598_._300_._peg_._113, 1598_._300_._peg_._257

Subsystem: Amino sugar and nucleotide sugar metabolism